Pathway: Nitrogen metabolism - Sphingomonas sp. NBWT7
KEGG pathway spnw00910
Organism: Sphingomonas sp. NBWT7
Genes are placed on KEGG's reference pathway by orthology. The organism may not use every step.
Only part of this genome's gene assignments is listed here.
Class: Metabolism > Energy metabolism

Reactions
- L-Glutamate <=> Ammonia. L-Glutamate + NADP+ + H2O <=> 2-Oxoglutarate + Ammonia + NADPH + H+ (R00248, EC 1.4.1.13). Catalysed by glutamate synthase (NADPH) large chain: gltB (F1C10_11935).
- L-Glutamine => L-Glutamate. 2 L-Glutamate + NADP+ <=> L-Glutamine + 2-Oxoglutarate + NADPH + H+ (R00114, EC 1.4.1.13). Catalysed by glutamate synthase (NADPH) large chain: gltB.
